Peptidoglycan biosynthesis in Flavobacterium indicum (strain DSM 17447 / CIP 109464 / GPTSA100-9)
Subsystem of Path2Models BMID000000141683, a genome-scale metabolic model of Flavobacterium indicum (strain DSM 17447 / CIP 109464 / GPTSA100-9). It holds 14 reactions and 10 genes.
The model assigns no subsystems; reactions are grouped by the KEGG pathway of their KEGG reaction, so a group may be only a fragment of its pathway. Arrows are two-way because the pipeline did not curate directions.

reaction | equation | compartment | EC | gene rule | PMID
MNXR5251_i: UDP-N-acetylmuramoyl-L-alanyl-D-glutamyl-meso-2,6-diaminoheptanedioate:D-alanyl-D-alanine ligase(ADP-forming) | H(+) + UDP-N-acetylmuramoyl-L-alanyl-D-glutamyl-6-carboxy-L-lysyl-D-alanyl-D-alanine + ADP + phosphate ⇌ UDP-N-acetylmuramoyl-L-alanyl-D-gamma-glutamyl-meso-2,6-diaminoheptanedioate(4-) + ATP + D-alanyl-D-alanine | intracellular | 6.3.2.10, 6.3.2.15 | KQS_03165 | -
MNXR614_i: D-alanine:D-alanine ligase (ADP-forming) | H(+) + D-alanyl-D-alanine + ADP + phosphate ⇌ 2 D-alanine zwitterion + ATP | intracellular | 6.3.2.4 | KQS_06375 | -
MNXR56012_i: UDP-N-acetylmuramoyl-L-alanyl-D-glutamyl-L-lysine:alanyl-D-alanine ligase (ADP-forming) | H(+) + ADP + UDP-N-acetyl-alpha-D-muramoyl-L-alanyl-gamma-D-glutamyl-L-lysyl-D-alanyl-D-alanine + phosphate ⇌ ATP + D-alanyl-D-alanine + UDP-N-acetylmuramoyl-L-alanyl-D-gamma-glutamyl-L-lysine(3-) | intracellular | 6.3.2.10 | KQS_03165 | -
MNXR5186_i: UDP-N-acetylmuramoyl-L-alanyl-D-glutamate:(L)-meso-2,6-diaminoheptanedioate gamma-ligase (ADP-forming) | H(+) + UDP-N-acetylmuramoyl-L-alanyl-D-gamma-glutamyl-meso-2,6-diaminoheptanedioate(4-) + ADP + phosphate ⇌ ATP + meso-2,6-diaminopimelic acid dizwitterion + UDP-N-acetylmuramoyl-L-alanyl-D-glutamate(4-) | intracellular | 6.3.2.13 | KQS_11575 | -
MNXR5205_i: UDP-N-acetylmuramoyl-L-alanine:D-glutamate ligase(ADP-forming) | H(+) + ADP + phosphate + UDP-N-acetylmuramoyl-L-alanyl-D-glutamate(4-) ⇌ UDP-N-acetylmuramoyl-L-alaninate(3-) + ATP + D-glutamate | intracellular | 6.3.2.9 | KQS_11565 | -
MNXR55986_i: UDP-N-acetylmuramate:L-alanine ligase (ADP-forming) | H(+) + UDP-N-acetylmuramoyl-L-alaninate(3-) + ADP + phosphate ⇌ ATP + L-alanine zwitterion + UDP-N-acetyl-alpha-D-muramate | intracellular | 6.3.2.8 | KQS_11550 | -
MNXR56251_i: UDP-N-acetylmuramate:NADP+ oxidoreductase | H(+) + NADH(2-) + UDP-N-acetyl-3-O-(1-carboxylatovinyl)-alpha-D-glucosamine ⇌ UDP-N-acetyl-alpha-D-muramate + NAD(+) | intracellular | 1.1.1.158 | KQS_10625 | -
MNXR55988_i: UDP-N-acetylmuramate:NADP+ oxidoreductase | H(+) + UDP-N-acetyl-3-O-(1-carboxylatovinyl)-alpha-D-glucosamine + NADPH ⇌ NADP(+) + UDP-N-acetyl-alpha-D-muramate | intracellular | 1.1.1.158 | KQS_10625 | -
MNXR56541_i: undecaprenyl-diphosphate phosphohydrolase | H2O + Undecaprenyl diphosphate ⇌ H(+) + ditrans,octacis-undecaprenyl phosphate + phosphate | intracellular | 3.6.1.27 | KQS_13320 | -
MNXR59903_i: UDPMurAc(oyl-L-Ala-D-gamma-Glu-L-Lys-D-Ala-D-Ala):undecaprenyl-phosphate phospho-N-acetylmuramoyl-pentapeptide-transferase | undecaprenyldiphosphonato-N-acetylmuramoyl-L-alanyl-D-gamma-glutamyl-L-lysyl-D-alanyl-D-alanine + UMP(2-) ⇌ UDP-N-acetyl-alpha-D-muramoyl-L-alanyl-gamma-D-glutamyl-L-lysyl-D-alanyl-D-alanine + ditrans,octacis-undecaprenyl phosphate | intracellular | 2.7.8.13 | KQS_11570 | -
MNXR36199_i: UDP-N-acetylmuramoyl-L-alanyl-gamma-D-glutamyl-meso-2,6-diaminopimeloyl-D-alanyl-D-alanine:undecaprenyl-phosphate phospho-N-acetylmuramoyl-pentapeptide-transferase | UDP-N-acetylmuramoyl-L-alanyl-D-glutamyl-6-carboxy-L-lysyl-D-alanyl-D-alanine + ditrans,octacis-undecaprenyl phosphate ⇌ N-acetylmuramoyl-L-alanyl-D-glutamyl-meso-2,6-diaminopimelyl-D-alanyl-D-alanine-diphosphoundecaprenol + UMP(2-) | intracellular | 2.7.8.13 | KQS_11570 | -
MNXR55985_i: UDP-N-acetyl-D-glucosamine:undecaprenyl-diphospho-N-acetylmuramoyl-L-alanyl-gamma-D-glutamyl-meso-2,6-diaminopimeloyl-D-alanyl-D-alanine 4-beta-N-acetylglucosaminlytransferase | H(+) + N-acetylmuramoyl-L-alanyl-D-glutamyl-meso-2,6-diaminopimelyl-D-alanyl-D-alanine-diphosphoundecaprenyl-N-acetylglucosamine + UDP ⇌ N-acetylmuramoyl-L-alanyl-D-glutamyl-meso-2,6-diaminopimelyl-D-alanyl-D-alanine-diphosphoundecaprenol + UDP-N-acetyl-alpha-D-glucosamine(2-) | intracellular | 2.4.1.227 | KQS_11555 | -
MNXR55980_i: Phosphoenolpyruvate:UDP-N-acetyl-D-glucosamine 1-carboxyvinyl-transferase | UDP-N-acetyl-alpha-D-glucosamine(2-) + phosphoenolpyruvate ⇌ UDP-N-acetyl-3-O-(1-carboxylatovinyl)-alpha-D-glucosamine + phosphate | intracellular | 2.5.1.7 | KQS_07465 | -
MNXR55984_i: UDP-N-acetyl-D-glucosamine:N-acetyl-alpha-D-muramyl(oyl-L-Ala-gamma-D-Glu-L-Lys-D-Ala-D-Ala)-diphosphoundecaprenol 4-beta-N-acetylglucosaminlytransferase | H(+) + undecaprenyldiphosphonato-N-acetyl-(N-acetylglucosaminyl)muramoyl-L-alanyl-gamma-D-glutamyl-L-lysyl-D-alanyl-D-alanine + UDP ⇌ undecaprenyldiphosphonato-N-acetylmuramoyl-L-alanyl-D-gamma-glutamyl-L-lysyl-D-alanyl-D-alanine + UDP-N-acetyl-alpha-D-glucosamine(2-) | intracellular | 2.4.1.227 | KQS_11555 | -

Genes: KQS_03165, KQS_11575, KQS_11550, KQS_11565, KQS_06375, KQS_07465, KQS_10625, KQS_13320, KQS_11555, KQS_11570